bin_207 (David-Lee86/min-com-choc): Reactions with no subsystem (part 1 of 4)
Organism: an organism or community that the file does not name
764 reactions and 503 genes.

1. Nicotinamide amidohydrolase (NICOTINAMID-RXN)
   nicotinamide + H2O → ammonium + nicotinate  (cytosol)
   Genes: bin_207_contig10_34768_35100_-

2. Nicotinate D-ribonucleotide:pyrophosphate phosphoribosyltransferase (NICOTINATEPRIBOSYLTRANS-RXN)
   nicotinate + 5-phospho-α-D-ribose 1-diphosphate + ATP + H2O → β-nicotinate D-ribonucleotide + diphosphate + ADP + phosphate  (cytosol)
   Genes: bin_207_contig6_210836_211771_+

3. 3-hydroxy 3-methylglutaryl coenzymeA reductase phosphatase (3.1.3.16-RXN)
   a [protein] (L-serine/L-threonine) phosphate + H2O → a [protein]-(L-serine/L-threonine) + phosphate  (cytosol)
   Genes: (bin_207_contig6_468705_469046_-) or (bin_207_contig6_469092_469391_-)

4. RXN-17875
   an N-terminal-L-methionyl-glycyl-[protein] + H2O → an N-terminal glycyl-[protein] + L-methionine  (cytosol)
   Genes: (bin_207_contig11_331398_331607_+) or (bin_207_contig11_330808_331392_+)

5. RXN-14957
   2 S-adenosyl-L-methionine + a [pyruvate dehydrogenase E2 protein] N6-octanoyl-L-lysine + 2 a sulfurated + 2 a reduced [2Fe-2S] ferredoxin ⇌ a [pyruvate dehydrogenase E2 protein] N6-lipoyl-L-lysine + 2 L-methionine + 2 5'-deoxyadenosine + 2 an unsulfurated + 2 an oxidized [2Fe-2S] ferredoxin  (cytosol)
   Genes: (bin_207_contig10_318923_319408_-) or (bin_207_contig10_318442_318627_-)

6. RXN-14304
   5'-deoxyadenosine + phosphate → 5-deoxy-α-D-ribose 1-phosphate + adenine  (cytosol)
   Genes: bin_207_contig6_347844_348734_+

7. S-Adenosyl-L-homocysteine homocysteinylribohydrolase (ADENOSYLHOMOCYSTEINE-NUCLEOSIDASE-RXN)
   S-adenosyl-L-homocysteine + H2O ⇌ S-ribosyl-L-homocysteine + adenine  (cytosol)
   Genes: bin_207_contig10_352808_353440_-

8. RXN-15139
   adenine + 2 hydroxyl radical → isoguanine + H2O  (cytosol)

9. RXN-14959
   2 S-adenosyl-L-methionine + a [2-oxoglutarate-dehydrogenase E2 protein] N6-octanoyl-L-lysine + 2 a sulfurated + 2 a reduced [2Fe-2S] ferredoxin ⇌ a [2-oxoglutarate dehydrogenase E2 protein] N6-lipoyl-L-lysine + 2 L-methionine + 2 5'-deoxyadenosine + 2 an unsulfurated + 2 an oxidized [2Fe-2S] ferredoxin  (cytosol)
   Genes: (bin_207_contig10_318923_319408_-) or (bin_207_contig10_318442_318627_-)

10. FRMsr (1.8.4.14-RXN)
   L-methionine + an oxidized thioredoxin + H2O ⇌ L-methionine-(R)-S-oxide + a reduced thioredoxin  (cytosol)
   Genes: bin_207_contig5_128202_128678_-

11. ADPREDUCT-RXN (RIBONUCLEOSIDE-DIP-REDUCTI-RXN)
   a ribonucleoside diphosphate + a reduced thioredoxin → a 2'-deoxyribonucleoside 5'-diphosphate + an oxidized thioredoxin + H2O  (cytosol)
   Genes: (bin_207_contig6_459174_461150_+) or (bin_207_contig6_461252_462292_+) or (bin_207_contig5_409408_410883_-)

12. CDPREDUCT-RXN
   dCDP + an oxidized thioredoxin + H2O ⇌ CDP + a reduced thioredoxin  (cytosol)
   Genes: (bin_207_contig6_459174_461150_+) or (bin_207_contig6_461252_462292_+) or (bin_207_contig5_409408_410883_-)

13. RIBONUCLEOSIDE-DIP-REDUCTII-RXN
   dCDP + an oxidized NrdH glutaredoxin-like protein + H2O ⇌ CDP + a reduced NrdH glutaredoxin-like protein  (cytosol)
   Genes: (bin_207_contig6_459174_461150_+) or (bin_207_contig6_461252_462292_+) or (bin_207_contig5_409408_410883_-)

14. RXN0-748
   dGDP + an oxidized NrdH glutaredoxin-like protein + H2O ⇌ GDP + a reduced NrdH glutaredoxin-like protein  (cytosol)
   Genes: (bin_207_contig6_459174_461150_+) or (bin_207_contig6_461252_462292_+) or (bin_207_contig5_409408_410883_-)

15. RXN0-722
   UDP + a reduced NrdH glutaredoxin-like protein → dUDP + an oxidized NrdH glutaredoxin-like protein + H2O  (cytosol)
   Genes: (bin_207_contig6_459174_461150_+) or (bin_207_contig6_461252_462292_+) or (bin_207_contig5_409408_410883_-)

16. RXN0-747
   dADP + an oxidized NrdH glutaredoxin-like protein + H2O ⇌ ADP + a reduced NrdH glutaredoxin-like protein  (cytosol)
   Genes: (bin_207_contig6_459174_461150_+) or (bin_207_contig6_461252_462292_+) or (bin_207_contig5_409408_410883_-)

17. UDPREDUCT-RXN
   UDP + a reduced thioredoxin → dUDP + an oxidized thioredoxin + H2O  (cytosol)
   Genes: (bin_207_contig6_459174_461150_+) or (bin_207_contig6_461252_462292_+) or (bin_207_contig5_409408_410883_-)

18. MsrA (RXN-8668)
   a [protein]-L-methionine + an oxidized thioredoxin + H2O ⇌ a protein-L-methionine-(S)-S-oxide + a reduced thioredoxin  (cytosol)
   Genes: bin_207_contig10_233697_234236_-

19. RXN0-267
   a reduced thioredoxin + hydrogen peroxide → an oxidized thioredoxin + 2 H2O  (cytosol)
   Genes: (bin_207_contig11_367858_368148_-) or (bin_207_contig6_84616_85122_+)

20. RXN0-5468 (RXN-22617)
   a reduced thioredoxin + an organic hydroperoxide → an oxidized thioredoxin + H2O + an alcohol  (cytosol)
   Genes: (bin_207_contig11_367858_368148_-) or (bin_207_contig6_84616_85122_+)

21. RXN-22616
   a [1-Cys-peroxiredoxin]-S-hydroxy-L-cysteine + a reduced thioredoxin → a [1-Cys-peroxiredoxin]-L-cysteine + an oxidized thioredoxin + H2O  (cytosol)

22. RXN-22618
   hydrogen peroxide + a [1-Cys-peroxiredoxin]-L-cysteine → a [1-Cys-peroxiredoxin]-S-hydroxy-L-cysteine + H2O  (cytosol)

23. RXN-20695
   a [1-Cys-peroxiredoxin]-S-hydroxy-L-cysteine + a [glutathione-S-transferase]-(glutathion-S-yl)-L-cysteine + a reduced two electron carrier → a [1-Cys-peroxiredoxin]-(glutathion-S-yl)-L-cysteine + a [glutathione-S-transferase]-L-cysteine + H2O + an oxidized electron carrier  (cytosol)

24. RXN-20696
   a [1-Cys-peroxiredoxin]-(glutathion-S-yl)-L-cysteine + glutathione → a [1-Cys-peroxiredoxin]-L-cysteine + glutathione disulfide  (cytosol)

25. RXN-20694
   an organic hydroperoxide + a [1-Cys-peroxiredoxin]-L-cysteine → a [1-Cys-peroxiredoxin]-S-hydroxy-L-cysteine + an alcohol  (cytosol)

26. RXN-15348
   S-sulfanylglutathione + glutathione ⇌ hydrogen sulfide + glutathione disulfide  (cytosol)

27. RXN-10851
   2 S-sulfanylglutathione + a reduced two electron carrier ⇌ bisorganyltrisulfane + hydrogen sulfide + an oxidized electron carrier  (cytosol)

28. 4,4'-diapolycopenedial dehydrogenase (RXN-12225)
   4,4'-diapolycopen-4,4'-dial + 2 H2O + 2 an oxidized electron carrier → 4,4'-diapolycopenedioate + 2 a reduced two electron carrier + 2 H+  (cytosol)
   Genes: (bin_207_contig12_121596_122138_+) or (bin_207_contig12_122122_122718_+)

29. RXN-20037
   L-cysteine + a carboxy-adenylated-[ThiS sulfur-carrier protein] + a reduced two electron carrier → L-alanine + a thiocarboxylated-[ThiS sulfur-carrier protein] + AMP + an oxidized electron carrier + 2 H+  (cytosol)
   Genes: (bin_207_contig14_91370_92743_+) or (bin_207_contig10_112344_112565_+) or (bin_207_contig14_90477_91262_+) or (bin_207_contig10_111325_112347_+) or (bin_207_contig14_91114_91578_+)

30. RXN-18995
   4,4'-diapolycopen-4-al-4'-oate + H2O + an oxidized electron carrier → 4,4'-diapolycopenedioate + a reduced two electron carrier + H+  (cytosol)

31. RXN-16820
   a uridine34 in tRNA + a [protein]-S-sulfanyl-L-cysteine + ATP + a reduced two electron carrier → a 2-thiouridine34 in tRNA + a [protein]-L-cysteine + AMP + diphosphate + an oxidized electron carrier + H+  (cytosol)
   Genes: bin_207_contig14_93086_94171_+

32. RXN-18994
   4,4'-diapolycopen-4,4'-dial + H2O + an oxidized electron carrier → 4,4'-diapolycopen-4-al-4'-oate + a reduced two electron carrier + H+  (cytosol)

33. rxn11487 (RXN-7593)
   4-imidazolone-5-propanoate + dioxygen + H2O + a reduced two electron carrier → 4-oxoglutaramate + ammonium + formate + an oxidized electron carrier  (cytosol)

34. rxn00201 (RXN-7594)
   4-oxoglutaramate + H2O → 2-oxoglutarate + ammonium  (cytosol)

35. L-Cysteate:2-oxoglutarate aminotransferase (RXN-11737)
   L-cysteate + 2-oxoglutarate ⇌ 3-sulfopyruvate + L-glutamate  (cytosol)
   Genes: (bin_207_contig10_18971_20191_+) or (bin_207_contig10_21073_21402_+) or (bin_207_contig10_20285_21139_+) or (bin_207_contig6_695137_696339_-)

36. L-Aspartate:2-oxoglutarate aminotransferase (RXN-13697)
   L-aspartate + 2-oxoglutarate ⇌ oxaloacetate + L-glutamate  (cytosol)
   Genes: (bin_207_contig10_18971_20191_+) or (bin_207_contig10_21073_21402_+) or (bin_207_contig10_20285_21139_+) or (bin_207_contig6_695137_696339_-)

37. RXN-20406
   L-glutamate + L-alanine + ATP → γ-L-glutamyl-D-alanine + ADP + phosphate + H+  (cytosol)
   Genes: bin_207_contig6_444067_445443_+

38. RXN-20407
   glycine + γ-L-glutamyl-D-alanine + ATP → norophthalmate + ADP + phosphate + H+  (cytosol)
   Genes: bin_207_contig6_309584_310561_+

39. RXN-20400
   L-glutamate + (S)-2-aminobutanoate + ATP → γ-L-glutamyl-(S)-2-aminobutanoate + ADP + phosphate + H+  (cytosol)
   Genes: bin_207_contig6_444067_445443_+

40. RXN-20401
   glycine + γ-L-glutamyl-(S)-2-aminobutanoate + ATP → ophthalmate + ADP + phosphate + H+  (cytosol)
   Genes: bin_207_contig6_309584_310561_+

41. RXN-6341
   a (6S)-5-formyltetrahydrofolate + L-glutamate + ATP → a (6S)-5-formyltetrahydrofolate + ADP + phosphate  (cytosol)
   Genes: (bin_207_contig11_83655_84173_+) or (bin_207_contig11_84149_84913_+)

42. RXN2DNV-43
   L-glutamate + tetrahydropteroate + ATP → 5,6,7,8-tetrahydrofolate + phosphate + ADP + H+  (cytosol)
   Genes: (bin_207_contig11_83655_84173_+) or (bin_207_contig11_84149_84913_+)

43. 7,8-dihydropteroate:L-glutamate ligase (ADP-forming) (DIHYDROFOLATESYNTH-RXN)
   L-glutamate + 7,8-dihydropteroate + ATP → H+ + 7,8-dihydrofolate monoglutamate + phosphate + ADP  (cytosol)
   Genes: (bin_207_contig11_83655_84173_+) or (bin_207_contig11_84149_84913_+)

44. RXNI-3
   (S)-malate + a menaquinone ⇌ oxaloacetate + a menaquinol  (cytosol)
   Genes: bin_207_contig6_547423_548922_-

45. cytochrome aa3-600 oxidase (RXN-20993)
   2 a menaquinol [cytosol] + 4 H+ [cytosol] + dioxygen [cytosol] → 2 a menaquinone [cytosol] + 4 H+ [extracellular] + 2 H2O [cytosol]
   Genes: (bin_207_contig13_52103_53530_+) or (bin_207_contig13_53536_54561_+)

46. TRANS-RXN0-234 (RXN0-5254)
   a menaquinone + 2 H+ + 2 e- → a menaquinol  (cytosol)

47. menaquinol-cytochrome c reductase (RXN-18604)
   a menaquinol [cytosol] + 2 an oxidized [NrfB protein] [extracellular] → a menaquinone [cytosol] + 2 a reduced [NrfB protein] [extracellular] + 2 H+ [extracellular]
   Genes: bin_207_contig11_375723_376355_-

48. RXN0-6554
   (S)-dihydroorotate + a menaquinone → orotate + a menaquinol  (cytosol)
   Genes: bin_207_contig9_128469_129554_+

49. menaquinol-cytochrome c reductase (RXN-14107)
   a menaquinol [cytosol] + 2 an oxidized c-type cytochrome [extracellular] → a menaquinone [cytosol] + 2 H+ [extracellular] + 2 a reduced c-type cytochrome [extracellular]
   Genes: bin_207_contig11_375723_376355_-

50. CYTOCHROME-C-OXIDASE-RXN
   8 H+ [cytosol] + dioxygen [cytosol] + 4 a reduced c-type cytochrome [extracellular] → 4 H+ [extracellular] + 2 H2O [cytosol] + 4 an oxidized c-type cytochrome [extracellular]
   Genes: (bin_207_contig10_255696_256103_-) or (bin_207_contig6_311781_313892_+)

51. RXN-15815
   an oxidized c-type cytochrome [extracellular] + e- [cytosol] → a reduced c-type cytochrome [extracellular]

52. 1.10.2.2-RXN
   a ubiquinol [cytosol] + 2 an oxidized c-type cytochrome [extracellular] → 2 H+ [extracellular] + a ubiquinone [cytosol] + 2 a reduced c-type cytochrome [extracellular]
   Genes: bin_207_contig11_375723_376355_-

53. RXN0-5244 (TRANS-RXN0-237)
   a ubiquinone [cytosol] + 2 H+ [extracellular] + 2 e- [cytosol] → a ubiquinol [cytosol]

54. alcohol dehydrogenase (quinone) (RXN-11039)
   ethanol + a ubiquinone ⇌ acetaldehyde + a ubiquinol  (cytosol)
   Genes: (bin_207_contig5_359323_360759_-) or (bin_207_contig5_360789_362297_-) or (bin_207_contig5_362438_363061_-)

55. RXN-9560
   norfuraneol + acetaldehyde → (2E)-2-ethylidene-4-hydroxy-5-methyl-3(2H)-furanone + H2O  (cytosol)

56. L-Allothreonine acetaldehyde-lyase (LTAA-RXN)
   L-allo-threonine ⇌ glycine + acetaldehyde  (cytosol)
   Genes: bin_207_contig5_50336_51337_+

57. RXN-15682
   3-benzyl-3,6 -bis(cysteinylglycine)- 6-(hydroxymethyl)-diketopiperazine + 2 H2O ⇌ 3-benzyl-3,6 -bis(cysteinyl)- 6-(hydroxymethyl)-diketopiperazine + 2 glycine  (cytosol)
   Genes: bin_207_contig10_341814_342812_-

58. RXN-11141
   (S)-ureidoglycine + glyoxylate ⇌ N-carbamoyl-2-oxoglycine + glycine  (cytosol)
   Genes: bin_207_contig11_184251_185483_+

59. RXN-18819
   D-ribose + glycine → norfuraneol + 2 H2O + glycine  (cytosol)

60. RXN-9559
   norfuraneol + formaldehyde → 4-hydroxy-5-methyl-2-methylene-3(2H)-furanone + H2O  (cytosol)

61. RXN-9562
   norfuraneol + 1-butanal → (2E)-2-butylidene-4-hydroxy-5-methyl-3(2H)-furanone + H2O  (cytosol)

62. 4-hydroxy-L-threonine aldolase (RXN0-6563)
   4-hydroxy-L-threonine ⇌ glycine + glycolaldehyde  (cytosol)
   Genes: bin_207_contig5_50336_51337_+

63. RXN-21817
   2 a ubiquinol [cytosol] + dioxygen [cytosol] + 8 H+ [cytosol] → 2 a ubiquinone [cytosol] + 8 H+ [extracellular] + 2 H2O [cytosol]
   Genes: (bin_207_contig6_366443_367381_+) or (bin_207_contig6_367389_369377_+)

64. RXN-11196
   D-proline + a ubiquinone → 1-pyrroline-2-carboxylate + a ubiquinol + H+  (cytosol)
   Genes: (bin_207_contig11_297166_298422_-) or (bin_207_contig12_129382_130263_-) or (bin_207_contig12_128978_129685_-)

65. RXN-15829
   2 an oxidized CycA1 cytochrome [extracellular] + a ubiquinol [cytosol] ⇌ 2 a reduced CycA1 cytochrome [extracellular] + a ubiquinone [cytosol] + 2 H+ [cytosol]
   Genes: bin_207_contig11_375723_376355_-

66. ETF-QO (RXN66-550)
   a ubiquinone + a reduced electron-transfer flavoprotein → a ubiquinol + an oxidized electron-transfer flavoprotein + H+  (cytosol)
   Genes: (bin_207_contig5_149979_151619_+) or (bin_207_contig6_672982_673380_+) or (bin_207_contig6_673478_674608_+)

67. RXN66-548
   an oxidized electron-transfer flavoprotein + 2 e- + 3 H+ → a reduced electron-transfer flavoprotein  (cytosol)

68. 1.5.5.1-RXN-YEAST
   a reduced electron-transfer flavoprotein + ubiquinone-6 → an oxidized electron-transfer flavoprotein + ubiquinol-6 + H+  (cytosol)
   Genes: (bin_207_contig5_149979_151619_+) or (bin_207_contig6_672982_673380_+) or (bin_207_contig6_673478_674608_+)

69. 1.10.2.2-RXN (RXN-18584)
   a ubiquinol [cytosol] + 2 an oxidized [NapC protein] [extracellular] → a ubiquinone [cytosol] + 2 H+ [extracellular] + 2 a reduced [NapC protein] [extracellular]
   Genes: bin_207_contig11_375723_376355_-

70. dihydroorotate dehydrogenase (RXN0-6491)
   a ubiquinone + (S)-dihydroorotate → a ubiquinol + orotate  (cytosol)
   Genes: bin_207_contig9_128469_129554_+

71. RXN0-6490
   orotate + 2 H+ + 2 e- → (S)-dihydroorotate  (cytosol)

72. RXN-21454
   2 a reduced cytochrome cm552 [extracellular] + a ubiquinone [cytosol] + 2 H+ [cytosol] → 2 an oxidized cytochrome cm552 [extracellular] + a ubiquinol [cytosol]

73. RXN-21453
   an oxidized cytochrome cm552 [extracellular] + e- [cytosol] → a reduced cytochrome cm552 [extracellular]

74. RXN0-5244
   a ubiquinone + 2 H+ + 2 e- → a ubiquinol  (cytosol)

75. RXN-15816
   an electron-transfer quinol [cytosol] + 2 an oxidized c-type cytochrome [extracellular] → an electron-transfer quinone [cytosol] + 2 H+ [cytosol] + 2 a reduced c-type cytochrome [extracellular]
   Genes: bin_207_contig11_375723_376355_-

76. D-amino acid dehydrogenase (quinone) (RXN-11193)
   an electron-transfer quinone + H2O + a D-amino acid → an electron-transfer quinol + a 2-oxo carboxylate + ammonium  (cytosol)
   Genes: (bin_207_contig11_297166_298422_-) or (bin_207_contig12_129382_130263_-) or (bin_207_contig12_128978_129685_-)

77. 2-oxo-acid carboxy-lyase (PYRUVATE-DECARBOXYLASE-RXN)
   a 2-oxo carboxylate + H+ → an aldehyde + CO2  (cytosol)
   Genes: bin_207_contig5_374176_375867_-

78. RXN0-6678
   a 2-oxo carboxylate + ammonium + 2 e- + 2 H+ → a D-amino acid + H2O  (cytosol)

79. RXN-17801
   2 an electron-transfer quinol [cytosol] + dioxygen [cytosol] + 5 H+ [cytosol] → 2 an electron-transfer quinone [cytosol] + 5 H+ [extracellular] + 2 H2O [cytosol]
   Genes: (bin_207_contig6_366443_367381_+) or (bin_207_contig6_367389_369377_+)

80. RXN0-5259
   an electron-transfer quinone + 2 H+ + 2 e- → an electron-transfer quinol  (cytosol)

81. RXN-20992
   2 an electron-transfer quinol [cytosol] + 4 H+ [cytosol] + dioxygen [cytosol] → 2 an electron-transfer quinone [cytosol] + 4 H+ [extracellular] + 2 H2O [cytosol]
   Genes: (bin_207_contig13_52103_53530_+) or (bin_207_contig13_53536_54561_+)

82. RXN0-5259 (RXN-17661)
   an electron-transfer quinone [cytosol] + 2 H+ [extracellular] + 2 e- [cytosol] → an electron-transfer quinol [cytosol]

83. RXN0-7230
   an electron-transfer quinone + choline → an electron-transfer quinol + betaine aldehyde  (cytosol)
   Genes: bin_207_contig6_662726_664183_+

84. RXN-6268
   betaine aldehyde hydrate ⇌ betaine aldehyde + H2O  (cytosol)

85. RXN-17758
   betaine aldehyde + 2 H+ + 2 e- → choline  (cytosol)

86. D-glucose:(acceptor) 1-oxidoreductase (GLUCOSE-DEHYDROGENASE-ACCEPTOR-RXN)
   an electron-transfer quinone [cytosol] + 2 H+ [cytosol] + D-glucopyranose [extracellular] → an electron-transfer quinol [cytosol] + D-glucono-1,5-lactone [extracellular] + 2 H+ [extracellular]
   Genes: bin_207_contig6_576733_578808_-

87. RXN0-6372
   D-glucono-1,5-lactone [extracellular] + 2 e- [cytosol] + 2 H+ [extracellular] → D-glucopyranose [extracellular]

88. TRANS-RXN0-234
   a menaquinone [cytosol] + 2 H+ [extracellular] + 2 e- [cytosol] → a menaquinol [cytosol]

89. RXN-15740
   a menaquinone + sn-glycerol 3-phosphate → a menaquinol + glycerone phosphate  (cytosol)
   Genes: (bin_207_contig12_10873_12582_+) or (bin_207_contig6_569098_570429_+)

90. sn-Glycerol-3-phosphate:NAD+ 2-oxidoreductase (1.1.1.8-RXN)
   glycerone phosphate + NADH + H+ → sn-glycerol 3-phosphate + NAD+  (cytosol)

91. glycerol-3-phosphate dehydrogenase (ubiquinone-8) (GLYC3PDEHYDROG-RXN)
   sn-glycerol 3-phosphate + ubiquinone-8 → ubiquinol-8 + glycerone phosphate  (cytosol)
   Genes: (bin_207_contig12_10873_12582_+) or (bin_207_contig6_569098_570429_+)

92. Sedoheptulose 1,7-bisphosphate D-glyceraldehyde-3-phosphate-lyase (SEDOBISALDOL-RXN)
   D-sedoheptulose 1,7-bisphosphate ⇌ glycerone phosphate + D-erythrose 4-phosphate  (cytosol)
   Genes: (bin_207_contig11_453072_453830_+) or (bin_207_contig5_34611_36110_+)

93. RXN0-5257
   glycerone phosphate + 2 H+ + 2 e- → sn-glycerol 3-phosphate  (cytosol)

94. sn-glycerol 3-phosphate:ubiquinone oxidoreductase (RXN0-5258-Yeast)
   ubiquinone-6 + sn-glycerol 3-phosphate → ubiquinol-6 + glycerone phosphate  (cytosol)
   Genes: (bin_207_contig12_10873_12582_+) or (bin_207_contig6_569098_570429_+)

95. RXN-19916
   D-sedoheptulose 1-phosphate ⇌ glycerone phosphate + D-erythrose  (cytosol)
   Genes: (bin_207_contig11_453072_453830_+) or (bin_207_contig5_34611_36110_+)

96. D-Fructose 1-phosphate D-glyceraldehyde-3-phosphate-lyase (RXN-8631)
   β-D-fructofuranose 1-phosphate ⇌ glycerone phosphate + D-glyceraldehyde  (cytosol)
   Genes: (bin_207_contig11_453072_453830_+) or (bin_207_contig5_34611_36110_+)

97. ATP:glycerone phosphotransferase (GLYCERONE-KINASE-RXN)
   dihydroxyacetone + ATP ⇌ H+ + glycerone phosphate + ADP  (cytosol)
   Genes: (bin_207_contig8_6626_7837_-) or (bin_207_contig12_19019_19672_+) or (bin_207_contig8_7927_8241_-) or (bin_207_contig12_19674_20390_+) or (bin_207_contig12_18649_19161_+)

98. ATP:D-glyceraldehyde 3-phosphotransferase (TRIOKINASE-RXN)
   D-glyceraldehyde + ATP ⇌ H+ + D-glyceraldehyde 3-phosphate + ADP  (cytosol)
   Genes: (bin_207_contig8_6626_7837_-) or (bin_207_contig12_19019_19672_+) or (bin_207_contig8_7927_8241_-) or (bin_207_contig12_19674_20390_+) or (bin_207_contig12_18649_19161_+)

99. RXN-21405
   menaquinone-9 + sn-glycerol 3-phosphate → menaquinol-9 + glycerone phosphate  (cytosol)
   Genes: (bin_207_contig12_10873_12582_+) or (bin_207_contig6_569098_570429_+)

100. RXN-21392
   2 menaquinol-9 [cytosol] + 4 H+ [cytosol] + dioxygen [cytosol] → 2 menaquinone-9 [cytosol] + 4 H+ [extracellular] + 2 H2O [cytosol]
   Genes: (bin_207_contig13_52103_53530_+) or (bin_207_contig13_53536_54561_+)

101. RXN-21404
   menaquinone-9 + 2 H+ + 2 e- → menaquinol-9  (cytosol)

102. RXN-21413
   menaquinone-9 [cytosol] + 2 H+ [extracellular] + 2 e- [cytosol] → menaquinol-9 [cytosol]

103. RXN-21557
   menaquinone-9 + (S)-malate → menaquinol-9 + oxaloacetate  (cytosol)
   Genes: bin_207_contig6_547423_548922_-

104. RXN-16329
   oxaloacetate + 2 H+ + 2 e- → (S)-malate  (cytosol)

105. RXN-21415
   menaquinone-9 [cytosol] + 5 H+ [cytosol] + NADH [cytosol] → 4 H+ [extracellular] + menaquinol-9 [cytosol] + NAD+ [cytosol]
   Genes: (bin_207_contig6_99790_101019_-) or (bin_207_contig6_287639_288268_+) or (bin_207_contig12_96809_98101_-)

106. RXN-17762
   D-erythrulose 4-phosphate ⇌ D-erythrose 4-phosphate  (cytosol)
   Genes: bin_207_contig12_14609_15091_+

107. RXN-22715
   D-erythrose 4-phosphate ⇌ D-threose 4-phosphate  (cytosol)
   Genes: (bin_207_contig14_71292_71708_+) or (bin_207_contig14_71678_71965_+)

108. KETOGLUTREDUCT-RXN
   (R)-2-hydroxyglutarate + NAD+ ⇌ 2-oxoglutarate + NADH + H+  (cytosol)
   Genes: bin_207_contig10_149581_150831_-

109. L-glutamate:NAD+ oxidoreductase (transaminating) (GLUTAMATE-SYNTHASE-NADH-RXN)
   L-glutamine + 2-oxoglutarate + NADH + H+ → 2 L-glutamate + NAD+  (cytosol)
   Genes: (bin_207_contig6_292162_294795_+) or (bin_207_contig6_289528_290475_+) or (bin_207_contig6_289074_289457_+) or (bin_207_contig6_291837_292139_+) or (bin_207_contig6_290831_291751_+) or (bin_207_contig6_294774_295043_+)

110. RXN-18738
   an N3-methylcytosine in DNA + 2-oxoglutarate + dioxygen → a cytosine in DNA + CO2 + formaldehyde + succinate + H+  (cytosol)
   Genes: bin_207_contig6_208633_209133_+

111. single-stranded DNA(cytosine) aminohydrolase (RXN-22577)
   a cytosine in DNA + H2O → a uracil in DNA + ammonia  (cytosol)

112. UDG (ambiguous) (RXN0-2584)
   a uracil in DNA + H2O → a DNA containing an apurinic/apyrimidinic site + uracil  (cytosol)
   Genes: (bin_207_contig11_469711_470265_+) or (bin_207_contig11_470273_470554_+) or (bin_207_contig10_72094_73359_-) or (bin_207_contig5_41350_42852_-)

113. AP endonuclease class I (4.2.99.18-RXN)
   a DNA containing an apurinic/apyrimidinic site → a DNA with 3'-terminal unsaturated sugar + a 5'-phospho-[DNA] + H+  (cytosol)
   Genes: (bin_207_contig10_225817_226605_-) or (bin_207_contig10_226319_226651_-)

114. RXN-17918
   a [DNA ligase]-N6-(5'-adenylyl)-L-lysine + a 5'-phospho-[DNA] + 2 H+ → an adenosine-5'-diphospho-5'-[DNA] + a [DNA ligase]-L-lysine  (cytosol)

115. RXN-17919
   an adenosine-5'-diphospho-5'-[DNA] + a [DNA]-3'-hydroxyl → a deoxyribonucleic acid + AMP + H+  (cytosol)

116. DNA-DIRECTED-DNA-POLYMERASE-RXN
   a 2'-deoxyribonucleoside 5'-triphosphate + a deoxyribonucleic acid → diphosphate + a deoxyribonucleic acid  (cytosol)
   Genes: (bin_207_contig3_109661_112489_-) or (bin_207_contig10_133099_136488_+) or (bin_207_contig6_428498_429133_+) or (bin_207_contig6_155064_157898_+) or (bin_207_contig5_124634_125704_+) or (bin_207_contig3_112519_112800_-) or (bin_207_contig11_335060_335626_+) or (bin_207_contig13_66923_67366_-) or (bin_207_contig10_200477_201052_+) or (bin_207_contig10_222447_223571_-) or (bin_207_contig9_24829_25974_-)

117. RXN-20927
   a 2'-deoxyribonucleoside 5'-triphosphate + a deoxyribonucleic acid → a deoxyribonucleic acid + 2 phosphate  (cytosol)
   Genes: (bin_207_contig3_109661_112489_-) or (bin_207_contig10_133099_136488_+) or (bin_207_contig6_428498_429133_+) or (bin_207_contig6_155064_157898_+) or (bin_207_contig5_124634_125704_+) or (bin_207_contig3_112519_112800_-) or (bin_207_contig11_335060_335626_+) or (bin_207_contig13_66923_67366_-) or (bin_207_contig10_200477_201052_+) or (bin_207_contig10_222447_223571_-) or (bin_207_contig9_24829_25974_-)

118. RXN-17920
   NAD+ + a [DNA ligase]-L-lysine → a [DNA ligase]-N6-(5'-adenylyl)-L-lysine + β-nicotinamide D-ribonucleotide + 2 H+  (cytosol)

119. DNA joinase (DNA-LIGASE-NAD+-RXN)
   a [DNA]-3'-hydroxyl + a 5'-phospho-[DNA] + NAD+ → a deoxyribonucleic acid + AMP + β-nicotinamide D-ribonucleotide + H+  (cytosol)
   Genes: bin_207_contig10_36557_38575_-

120. Succinate-semialdehyde:NADP+ oxidoreductase (SUCCSEMIALDDEHYDROG-RXN)
   succinate semialdehyde + NADP+ + H2O ⇌ succinate + NADPH + 2 H+  (cytosol)
   Genes: (bin_207_contig11_71381_72751_+) or (bin_207_contig12_98473_99732_-) or (bin_207_contig5_417683_419074_+)

121. Succinate-semialdehyde:NAD+ oxidoreductase (RXN0-5293)
   succinate semialdehyde + NAD(P)+ + H2O ⇌ NAD(P)H + succinate + 2 H+  (cytosol)
   Genes: (bin_207_contig11_71381_72751_+) or (bin_207_contig12_98473_99732_-) or (bin_207_contig5_417683_419074_+)

122. RXN66-546
   NAD(P)H + (3R,5S)-3-hydroxy-1-pyrroline-5-carboxylate + 2 H+ → trans-4-hydroxy-L-proline + NAD(P)+  (cytosol)
   Genes: bin_207_contig5_428884_429480_-

123. Coniferyl aldehyde:NAD oxidoreductase (RXN-1241)
   coniferaldehyde + NAD(P)+ + H2O ⇌ ferulate + NAD(P)H + 2 H+  (cytosol)
   Genes: bin_207_contig12_122122_122718_+

124. D-Glycerate:NADP+ 2-oxidoreductase (HYDROXYPYRUVATE-REDUCTASE-RXN)
   D-glycerate + NAD(P)+ ⇌ hydroxypyruvate + NAD(P)H + H+  (cytosol)
   Genes: (bin_207_contig7_22490_23083_+) or (bin_207_contig11_185852_186778_+)

125. NAD(P)H2:protein-disulfide oxidoreductase (1.6.4.4-RXN)
   a protein with a disulfide bond + NAD(P)H + H+ → a protein with reduced L-cysteine residues + NAD(P)+  (cytosol)
   Genes: (bin_207_contig5_197252_197551_-) or (bin_207_contig5_196360_197241_-) or (bin_207_contig5_195446_196369_-)

126. nicotine blue oxidoreductase (RXN-13069)
   nicotine blue leuco form + NAD(P)+ ⇌ nicotine blue + NAD(P)H + 3 H+  (cytosol)
   Genes: bin_207_contig9_106088_106648_+

127. nitric oxide, NAD(P)H2:oxygen oxidoreductase (R621-RXN)
   2 nitric oxide + 2 dioxygen + NAD(P)H → 2 nitrate + NAD(P)+ + H+  (cytosol)
   Genes: bin_207_contig5_143823_145004_+

128. RXN0-5455
   3-hydroxypropanal + NAD(P)+ + H2O → 3-hydroxypropanoate + NAD(P)H + 2 H+  (cytosol)
   Genes: bin_207_contig7_20560_22101_+

129. 5-methyltetrahydrofolate:NAD+ oxidoreductase (1.5.1.20-RXN)
   a 5-methyltetrahydrofolate + NAD(P)+ ⇌ a 5,10-methylenetetrahydrofolate + NAD(P)H + H+  (cytosol)
   Genes: bin_207_contig11_405080_405619_+

130. beta-D-Glucose:NAD+ 1-oxoreductase (GLUCOSE-1-DEHYDROGENASE-RXN)
   D-glucopyranose + NAD(P)+ ⇌ D-glucono-1,5-lactone + NAD(P)H + H+  (cytosol)
   Genes: bin_207_contig6_489264_490064_-

131. beta-D-Glucose:NADP+ 1-oxoreductase (GLUCOSE-1-DEHYDROGENASE-NADP+-RXN)
   D-glucopyranose + NADP+ ⇌ D-glucono-1,5-lactone + NADPH + H+  (cytosol)

132. rxn05126 (RXN0-3922)
   4-(γ-L-glutamylamino)butanal + NAD(P)+ + H2O → 4-(γ-L-glutamylamino)butanoate + NAD(P)H + 2 H+  (cytosol)
   Genes: bin_207_contig7_20560_22101_+

133. RXN-14819
   D-glucopyranose 6-phosphate + NAD(P)+ → 6-phospho D-glucono-1,5-lactone + NAD(P)H + H+  (cytosol)
   Genes: bin_207_contig10_63853_65322_-

134. D-Glycerate:NADP+ 2-oxidoreductase (GLYCERATE-DEHYDROGENASE-RXN)
   D-glycerate + NAD+ ⇌ H+ + hydroxypyruvate + NADH  (cytosol)

135. RXN0-986
   an N1-ethyladenine in DNA + 2-oxoglutarate + dioxygen → an adenine in DNA + acetaldehyde + succinate + CO2  (cytosol)
   Genes: bin_207_contig6_208633_209133_+

136. modification methylase (2.1.1.72-RXN)
   S-adenosyl-L-methionine + an adenine in DNA → S-adenosyl-L-homocysteine + an N6-methyladenine in DNA + H+  (cytosol)
   Genes: (bin_207_contig2_69115_71556_-) or (bin_207_contig13_123680_124765_-) or (bin_207_contig6_411226_412743_+) or (bin_207_contig6_341135_341665_+)

137. RXN-18737
   an N1-methyladenine in DNA + 2-oxoglutarate + dioxygen → an adenine in DNA + CO2 + formaldehyde + succinate  (cytosol)
   Genes: bin_207_contig6_208633_209133_+

138. DNA oxidative demethylase (RXN-12353)
   a methylated nucleobase within DNA + dioxygen + 2-oxoglutarate → a nucleobase within DNA + CO2 + formaldehyde + succinate  (cytosol)
   Genes: bin_207_contig6_208633_209133_+

139. RXN0-984
   N1-methyladenine + dioxygen + 2-oxoglutarate → adenine + CO2 + formaldehyde + succinate  (cytosol)
   Genes: bin_207_contig6_208633_209133_+

140. RXN-18739
   1-methyl-dAMP + 2-oxoglutarate + dioxygen → dAMP + formaldehyde + succinate + CO2  (cytosol)
   Genes: bin_207_contig6_208633_209133_+

141. RXN0-7280
   1-methyl-dATP + 2-oxoglutarate + dioxygen → dATP + formaldehyde + succinate + CO2  (cytosol)
   Genes: bin_207_contig6_208633_209133_+

142. RXN-14290
   dATP + 2 hydroxyl radical → 2-hydroxy-dATP + H2O  (cytosol)

143. (S)-alpha-hydroxyglutarate dehydrogenase (RXN-16701)
   (S)-2-hydroxyglutarate + NAD+ ⇌ 2-oxoglutarate + NADH + H+  (cytosol)
   Genes: bin_207_contig10_149581_150831_-

144. Oxalosuccinate:NADP+ oxidoreductase (decarboxylating) (RXN-8642)
   oxalosuccinate + H+ ⇌ 2-oxoglutarate + CO2  (cytosol)

145. RXN-18993
   4,4'-diapolycopene-4-al + H2O + an oxidized electron carrier → 4,4'-diapolycopene-4-oate + a reduced two electron carrier + H+  (cytosol)
   Genes: (bin_207_contig12_121596_122138_+) or (bin_207_contig12_122122_122718_+)

146. RXN0-5063
   2 S-adenosyl-L-methionine + N6-(3-methylbut-2-en-1-yl)-adenosine37 in tRNA + a sulfurated + a reduced two electron carrier → 2-(methylsulfanyl)-N6-prenyladenosine37 in tRNA + S-adenosyl-L-homocysteine + an unsulfurated + 5'-deoxyadenosine + L-methionine + an oxidized electron carrier + 2 H+  (cytosol)
   Genes: (bin_207_contig6_477982_478272_-) or (bin_207_contig6_478251_479306_-)

147. 15-cis-phytoene:acceptor oxidoreductase (lycopene-forming) (RXN-12414)
   15-cis-phytoene + 4 an oxidized electron carrier → all-trans-lycopene + 4 a reduced two electron carrier  (cytosol)
   Genes: bin_207_contig12_116486_117811_+

148. rxn07343 (RXN-8042)
   prolycopene ⇌ all-trans-lycopene  (cytosol)
   Genes: bin_207_contig12_116486_117811_+

149. RXN-14480
   S-adenosyl-L-methionine + N6-(3-methylbut-2-en-1-yl)-adenosine37 in tRNA + a sulfurated + a reduced two electron carrier → N6-(3-methylbut-2-en-1-yl)-2-thioadenosine37 in tRNA + an unsulfurated + 5'-deoxyadenosine + L-methionine + an oxidized electron carrier + H+  (cytosol)

150. 15-cis-phytoene:acceptor oxidoreductase (zeta-carotene-forming) (RXN-12410)
   15-cis-phytoene + 2 an oxidized electron carrier → all-trans-ζ-carotene + 2 a reduced two electron carrier  (cytosol)
   Genes: bin_207_contig12_116486_117811_+

151. 2-step phytoene desaturase (ambiguous) (RXN-12411)
   all-trans-ζ-carotene + 2 an oxidized electron carrier → all-trans-lycopene + 2 a reduced two electron carrier  (cytosol)
   Genes: bin_207_contig12_116486_117811_+

152. 15-cis-phytoene:acceptor oxidoreductase (neurosporene-forming) (RXN-12247)
   15-cis-phytoene + 3 an oxidized electron carrier → all-trans neurosporene + 3 a reduced two electron carrier  (cytosol)
   Genes: bin_207_contig12_116486_117811_+

153. all-trans-neurosporene desaturase (RXN-12412)
   all-trans neurosporene + an oxidized electron carrier → all-trans-lycopene + a reduced two electron carrier  (cytosol)

154. RXN-20697
   a [glutathione-S-transferase]-L-cysteine + glutathione + an oxidized electron carrier → a [glutathione-S-transferase]-(glutathion-S-yl)-L-cysteine + a reduced two electron carrier  (cytosol)

155. isoquinoline 1-oxidoreductase (1.3.99.16-RXN)
   isoquinoline + an oxidized electron carrier + H2O → isoquinolin-2(1H)-one + a reduced two electron carrier  (cytosol)
   Genes: (bin_207_contig11_9282_11462_-) or (bin_207_contig11_357776_358102_-)

156. RXN-14481
   S-adenosyl-L-methionine + N6-(3-methylbut-2-en-1-yl)-2-thioadenosine37 in tRNA → 2-(methylsulfanyl)-N6-prenyladenosine37 in tRNA + S-adenosyl-L-homocysteine + H+  (cytosol)

157. RXN0-7187
   L-methionine + hydrogen peroxide → L-methionine-(S)-S-oxide + H2O  (cytosol)

158. L-methionine S-oxide reductase (H2O2) (RXN0-6721)
   L-methionine + hydrogen peroxide → L-methionine S-oxide + H2O  (cytosol)

159. RXN0-7188
   L-methionine + hydrogen peroxide → L-methionine-(R)-S-oxide + H2O  (cytosol)

160. RXN0-6948
   L-methionine + acetyl-CoA → N-acetyl-L-methionine + CoA + H+  (cytosol)
   Genes: (bin_207_contig6_101119_101883_-) or (bin_207_contig6_101982_102353_-)

161. RXN-12587
   an [L-cysteine desulfurase]-S-sulfanyl-L-cysteine + an unsulfurated ⇌ an [L-cysteine desulfurase]-L-cysteine + a sulfurated  (cytosol)

162. RXN-14382
   an [L-cysteine desulfurase]-S-sulfanyl-L-cysteine + a [ThiI sulfur-carrier protein]-L-cysteine ⇌ an [L-cysteine desulfurase]-L-cysteine + a [ThiI sulfur-carrier protein]-S-sulfanyl-L-cysteine  (cytosol)

163. RXN0-6359
   a sulfurated + hydrogen cyanide → an unsulfurated + thiocyanate + H+  (cytosol)
   Genes: bin_207_contig10_146043_146804_+

164. RXN-18232
   thiocyanate ⇌ isothiocyanate  (cytosol)

165. RXN-14950
   2 S-adenosyl-L-methionine + a [glycine-cleavage complex H protein] N6-octanoyl-L-lysine + 2 a sulfurated + 2 a reduced [2Fe-2S] ferredoxin → a [glycine-cleavage complex H protein] N6-[(R)-lipoyl]-L-lysine + 2 L-methionine + 2 5'-deoxyadenosine + 2 an unsulfurated + 2 an oxidized [2Fe-2S] ferredoxin  (cytosol)
   Genes: (bin_207_contig10_318923_319408_-) or (bin_207_contig10_318442_318627_-)

166. bioB (2.8.1.6-RXN)
   2 S-adenosyl-L-methionine + a sulfurated + dethiobiotin + 2 a reduced [2Fe-2S] ferredoxin → an unsulfurated + biotin + 2 5'-deoxyadenosine + 2 L-methionine + 2 an oxidized [2Fe-2S] ferredoxin  (cytosol)
   Genes: (bin_207_contig6_506447_506695_-) or (bin_207_contig6_505656_506429_-)

167. RXN0-7192
   biotin + ATP + H+ → biotinyl-5'-adenylate + diphosphate  (cytosol)

168. RXN-22002
   a [biotin carboxyl-carrier protein]-L-lysine + biotinyl-5'-adenylate → a [biotin carboxyl-carrier protein]-N6-biotinyl-L-lysine + AMP + 2 H+  (cytosol)

169. Formyl-L-methionyl peptide amidohydrolase (3.5.1.88-RXN)
   a [protein] N-terminal-formyl-L-methionine + H2O ⇌ an N-terminal L-methionyl-[protein] + formate  (cytosol)
   Genes: (bin_207_contig6_278014_278646_-) or (bin_207_contig10_85516_86028_+)

170. 6-O-methylguanine-DNA methyltransferase (2.1.1.63-RXN)
   an O6-methylguanine in DNA + a [protein]-L-cysteine → a guanine in DNA + a [protein]-S-methyl-L-cysteine  (cytosol)
   Genes: bin_207_contig5_363450_363866_+

171. RXN-17824
   an O4-methylthymine in DNA + a [protein]-L-cysteine ⇌ a thymine in DNA + a [protein]-S-methyl-L-cysteine  (cytosol)
   Genes: bin_207_contig5_363450_363866_+

172. RXN-17634
   an S-(1-hydroxy-2-oxopropyl)-[protein]-L-cysteine + H2O ⇌ a [protein]-L-cysteine + (R)-lactate + H+  (cytosol)
   Genes: (bin_207_contig6_52171_52347_+) or (bin_207_contig6_52418_52774_+) or (bin_207_contig6_142845_143372_+)

173. RXN-22604
   (R)-lactate + H+ ⇌ (R)-lactic acid  (cytosol)

174. LacR (RXN-22603)
   (R)-lactic acid ⇌ (S)-lactic acid  (cytosol)

175. RXN-17630
   an Nω-(1-hydroxy-2-oxopropyl)-[protein]-L-arginine + H2O ⇌ a [protein]-L-arginine + (R)-lactate + H+  (cytosol)
   Genes: (bin_207_contig6_52171_52347_+) or (bin_207_contig6_52418_52774_+) or (bin_207_contig6_142845_143372_+)

176. (R)-lactate:ferricytochrome-c 2-oxidoreductase (D-LACTATE-DEHYDROGENASE-CYTOCHROME-RXN)
   (R)-lactate + 2 an oxidized c-type cytochrome ⇌ pyruvate + 2 a reduced c-type cytochrome + 2 H+  (cytosol)
   Genes: bin_207_contig6_548979_550412_-

177. apocytochrome c peroxidase (CYTOCHROME-C-PEROXIDASE-RXN)
   hydrogen peroxide + 2 a reduced c-type cytochrome + 2 H+ → 2 H2O + 2 an oxidized c-type cytochrome  (cytosol)
   Genes: (bin_207_contig5_296991_298061_-) or (bin_207_contig6_342654_343223_+) or (bin_207_contig6_341747_342718_+)

178. pyruvate:thiamin diphosphate acetaldehydetransferase (decarboxylating) (RXN-12583)
   H+ + pyruvate + thiamine diphosphate → 2-(α-hydroxyethyl)thiamine diphosphate + CO2  (cytosol)

179. 2-(α-hydroxyethyl)-TPP:[dihydrolipoyllysine-residue acetyltransferase]-lipoyllysine acetyltransferase (RXN-12508)
   2-(α-hydroxyethyl)thiamine diphosphate + a [pyruvate dehydrogenase E2 protein] N6-lipoyl-L-lysine → a [pyruvate dehydrogenase E2 protein] N6-S-acetyldihydrolipoyl-L-lysine + thiamine diphosphate  (cytosol)

180. L-4-hydroxy-2-oxoglutarate aldolase (RXN-13990)
   (4S)-4-hydroxy-2-oxoglutarate ⇌ glyoxylate + pyruvate  (cytosol)
   Genes: bin_207_contig9_89658_90281_-

181. Glycolate:NADP+ oxidoreductase (GLYOXYLATE-REDUCTASE-NADP+-RXN)
   glyoxylate + NADPH + H+ → glycolate + NADP+  (cytosol)
   Genes: (bin_207_contig7_22490_23083_+) or (bin_207_contig11_185852_186778_+)

182. RXN0-5261
   pyruvate + 2 H+ + 2 e- → (R)-lactate  (cytosol)

183. RXN-3482
   pyruvate + hydroxylamine → pyruvic oxime + H2O  (cytosol)

184. RXN0-6684
   pyruvate + ammonium + 2 H+ + 2 e- → D-alanine + H2O  (cytosol)

185. RXN-20154
   acetyl-CoA + a [protein]-L-cysteine ⇌ a [protein] S-acetyl-L-cysteine + CoA  (cytosol)

186. RXN-20155
   a [protein] S-acetyl-L-cysteine + acetyl-CoA ⇌ acetoacetyl-CoA + a [protein]-L-cysteine  (cytosol)

187. 6-Carboxyhexanoyl-CoA:L-alanine C-carboxyhexanoyltransferase (7KAPSYN-RXN)
   H+ + pimeloyl-CoA + L-alanine → CO2 + CoA + (8S)-8-amino-7-oxononanoate  (cytosol)
   Genes: (bin_207_contig6_530584_531777_-) or (bin_207_contig14_19192_20370_-)

188. RXN-22286
   hydrosulfide + H+ ⇌ hydrogen sulfide  (cytosol)

189. RXN-20884
   a polysulfide + glutathione disulfide → a polysulfide + S-sulfanylglutathione + glutathione  (cytosol)